metaCycRxns (SysBioChalmers/RAVEN): C4 photosynthetic carbon assimilation cycle, PEPCK type
Organism: an organism or community that the file does not name
12 reactions.

1. (S)-Malate:NADP+ oxidoreductase(oxaloacetate-decarboxylating), EC 1.1.1.40
   L-Malate + NADP → CO2 + NADPH + Pyruvate

2. ATP:pyruvate,orthophosphate phosphotransferase, EC 2.7.9.1
   ATP + Pyruvate + Phosphate ⇌ AMP + Phosphoenolpyruvate + PPi + H+

3. PEP carboxylase, EC 4.1.1.31
   H2CO3 + Phosphoenolpyruvate → Oxaloacetate + Phosphate

4. (S)-Malate:NADP+ oxidoreductase, EC 1.1.1.82
   L-Malate + NADP ⇌ NADPH + Oxaloacetate + H+

5. L-Aspartate:2-oxoglutarate aminotransferase, EC 2.6.1.1
   2-Oxoglutarate + L-Aspartate ⇌ L-Glutamate + Oxaloacetate

6. L-Alanine:2-oxoglutarate aminotransferase, EC 2.6.1.2
   2-Oxoglutarate + L-Alanine ⇌ L-Glutamate + Pyruvate

7. L-Alanine:2-oxoglutarate aminotransferase, EC 2.6.1.2
   2-Oxoglutarate + L-Alanine ⇌ L-Glutamate + Pyruvate

8. L-Aspartate:2-oxoglutarate aminotransferase, EC 2.6.1.1
   2-Oxoglutarate + L-Aspartate ⇌ L-Glutamate + Oxaloacetate

9. ATP:oxaloacetate carboxy-lyase (transphosphorylating), EC 4.1.1.49
   ATP + Oxaloacetate → ADP + CO2 + Phosphoenolpyruvate

10. Carbonic acid hydro-lyase, EC 4.2.1.1
   H2CO3 + H+ ⇌ CO2 + H2O
   Evidence: PMID 2433278

11. L-aspartate transport via diffusion (extracellular to periplasm)
   →

12. Malate transport via diffusion (extracellular to periplasm)
   →